Synthesis and degradation of ketone bodies in an organism or community that the file does not name
Subsystem of gapfilled_cpd00001_c0 (C-CoMP-STC/GEM-mit1002), a genome-scale metabolic model of an organism or community that the file does not name. It holds 3 reactions and 4 genes.
The model file names no subsystems; reactions are grouped by the subsystem or pathway that their identifiers have in BiGG, VMH, KEGG or MetaCyc, so a group may be only a fragment of its pathway.

- NAD + (R)-3-Hydroxybutanoate <=> NADH + H+ + Acetoacetate in the cytosol. (R)-3-Hydroxybutanoate:NAD+ oxidoreductase (EC 1.1.1.30), encoded by 1395.
- Succinyl-CoA + Acetoacetate <=> Succinate + Acetoacetyl-CoA in the cytosol. succinyl-CoA:acetoacetate CoA-transferase (EC 2.8.3.5), encoded by 1922 or 1921.
- HMG-CoA <=> Acetyl-CoA + Acetoacetate in the cytosol. (S)-3-hydroxy-3-methylglutaryl-CoA acetoacetate-lyase (acetyl-CoA-forming) (EC 4.1.3.4), encoded by 1601.